Reactions with no subsystem in Synechocystis sp. PCC 6803 substr. PCC-P (part 1 of 5)
Subsystem of Path2Models BMID000000142647, a genome-scale metabolic model of Synechocystis sp. PCC 6803 substr. PCC-P. It holds 680 reactions and 487 genes.

- coenzyme M + Coenzyme B <=> CoM-S-S-CoB(4-) in the intracellular. Coenzyme B:coenzyme M:methanophenazine oxidoreductase (EC 1.8.98.1), encoded by SYNPCCP_2455.
- methanophenazine + coenzyme M + coenzyme B(3-) <=> CoM-S-S-CoB(4-) + dihydromethanophenazine in the intracellular. MNXR8196_i (EC 1.8.98.1), encoded by MetaCyc_GJOT_2499_MONOMER.
- isocitrate(3-) <=> citrate in the intracellular. citrate hydroxymutase (EC 4.2.1.3), encoded by SYNPCCP_2983.
- citrate <=> acetate + oxaloacetate in the intracellular. citrate oxaloacetate-lyase (forming acetate from the pro-S carboxymethyl group of citrate) (EC 4.1.3.6), encoded by SYNPCCP_2296.
- H(+) + thioredoxin + trioxidosulfanidosulfate(1-) + O-acetyl-L-serine zwitterion <=> thioredoxin disulfide + acetate + L-cysteine zwitterion + HSO(3)(-) in the intracellular. O3-acetyl-L-serine:thiosulfate 2-amino-2-carboxyethyltransferase (reducing, L-cysteine-forming) (EC 2.5.1.47, 2.5.1.49, 4.2.99.8), encoded by SYNPCCP_0086 or SYNPCCP_0875.
- 2 H(+) + acetate + L-selenocysteine zwitterion <=> H(+) + O-acetyl-L-serine zwitterion + hydrogen selenide in the intracellular. O3-Acetyl-L-serine acetate-lyase (adding hydrogen sulfide) (EC 2.5.1.47), encoded by MetaCyc_GJOT_85_MONOMER or MetaCyc_GJOT_885_MONOMER.
- H(+) + NADPH + glutathioselenol(1-) <=> NADP(+) + glutathione + hydrogen selenide in the intracellular. MNXR62703_i, no gene assigned.
- glutathione + intracellular S0 <=> S-sulfanylglutathionate(1-) in the intracellular. MNXR23095_i, no gene assigned.
- 2 H(+) + 2 S-sulfanylglutathionate(1-) <=> bisorganyltrisulfane + hydrogen sulfide in the intracellular. MNXR37333_i, no gene assigned.
- a DsrC protein with an intramolecular disulfide bond + hydrogen sulfide <=> [DsrC] persulfide in the intracellular. MNXR37478_i, no gene assigned.
- a DsrEFH complex + [DsrC] persulfide <=> [DsrEFH complex] persulfide + a DsrC sulfur carrier protein in the intracellular. MNXR21810_i, no gene assigned.
- a DsrEFH complex + a perthiol <=> [DsrEFH complex] persulfide + holo-[acyl-carrier protein] in the intracellular. MNXR37480_i, no gene assigned.
- H(+) + holo-[acyl-carrier protein] + malonyl-CoA <=> CoA + a malonyl-[acp] in the intracellular. MNXR62017_i (EC 2.3.1.39), encoded by MetaCyc_GJOT_702_MONOMER.
- a 3-oxo-pimelyl-[acp] methyl ester + CO(2) + holo-[acyl-carrier protein] <=> a glutaryl-[acp] methyl ester + a malonyl-[acp] in the intracellular. MNXR37413_i (EC 2.3.1.41), encoded by MetaCyc_GJOT_745_MONOMER or MetaCyc_GJOT_1459_MONOMER or MetaCyc_GJOT_1533_MONOMER.
- H(+) + an enoylglutaryl-[acp] methyl ester + NADPH <=> a glutaryl-[acp] methyl ester + NADP(+) in the intracellular. MNXR21508_i (EC 1.3.1.10), no gene assigned.
- H(+) + 2 Farnesyl diphosphate + NADPH <=> 2 diphosphate(3-) + squalene + NADP(+) in the intracellular. squalene synthase (EC 2.5.1.21), encoded by SYNPCCP_2855.
- H(+) + oxalatosuccinate(3-) + NADPH <=> D-threo-isocitrate(3-) + NADP(+) in the intracellular. MNXR5632_i (EC 1.1.1.-, 1.1.1.42), no gene assigned.
- D-threo-isocitrate(3-) + NADP(+) <=> CO(2) + 2-oxoglutarate + NADPH in the intracellular. MNXR3069_i (EC 1.1.1.42), encoded by MetaCyc_GJOT_262_MONOMER.
- CoA + 2-oxoglutarate + NAD(+) <=> NADH(2-) + CO(2) + succinyl-CoA(5-) in the intracellular. 2-Oxoglutarate dehydrogenase complex (EC 1.2.1.52, 1.2.4.2, 1.8.1.4, 2.3.1.61), encoded by SYNPCCP_0179.
- CoA + pyruvate + NAD(+) <=> NADH(2-) + CO(2) + acetyl-CoA(4-) in the intracellular. pyruvate:NAD+ 2-oxidoreductase (CoA-acetylating) (EC 1.2.1.-, 1.2.1.51, 1.2.4.1, 1.8.1.4, 2.3.1.12), encoded by SYNPCCP_0179 or SYNPCCP_0870 or SYNPCCP_2019 or SYNPCCP_2041 or MetaCyc_GJOT_880_MONOMER or MetaCyc_GJOT_2049_MONOMER.
- acetyl-CoA(4-) + Carboxybiotin-carboxyl-carrier protein <=> malonyl-CoA(5-) + Holo-[carboxylase] in the intracellular. Acetyl-CoA:carbon-dioxide ligase (ADP-forming) (EC 6.4.1.2), encoded by SYNPCCP_2126 or SYNPCCP_2286 or SYNPCCP_2333 or SYNPCCP_3046.
- ATP + bicarbonate + Holo-[carboxylase] <=> Carboxybiotin-carboxyl-carrier protein + ADP + phosphate in the intracellular. biotin-carboxyl-carrier-protein:carbon-dioxide ligase (ADP-forming) (EC 6.3.4.14), encoded by SYNPCCP_2333 or SYNPCCP_2126 or SYNPCCP_2286 or SYNPCCP_3046.
- H(+) + NADH(2-) + acetyl-CoA(4-) + acetaldehyde <=> CoA + acetoin + NAD(+) in the intracellular. acetyl-CoA:acetoin O-acetyltransferase (EC 2.3.1.190), no gene assigned.
- NAD(+) + (2R,3S)-3-isopropylmalate(2-) <=> NADH(2-) + CO(2) + 4-methyl-2-oxopentanoate in the intracellular. RXN-13158.c (EC 1.1.1.85), encoded by SYNPCCP_1451 or MetaCyc_GJOT_1469_MONOMER.
- H(+) + 4-methyl-2-oxopentanoate + an [apo BCAA dehydrogenase E2 protein] N6-lipoyl-L-lysine <=> a [apo BCAA dehydrogenase E2 protein] N6-S-[3-methylbutanoyl]dihydrolipoyl-L-lysine + CO(2) in the intracellular. MNXR61998_i (EC 1.2.4.4), encoded by MetaCyc_GJOT_2072_MONOMER.
- a [apo BCAA dehydrogenase E2 protein] N6-S-[3-methylbutanoyl]dihydrolipoyl-L-lysine + CoA <=> an [apo BCAA dehydrogenase E2 protein] N6-dihydrolipoyl-L-lysine + isovaleryl-CoA in the intracellular. MNXR61993_i (EC 2.3.1.168), encoded by MetaCyc_GJOT_2072_MONOMER.
- isobutyryl-CoA + an [apo BCAA dehydrogenase E2 protein] N6-dihydrolipoyl-L-lysine <=> an [apo BCAA dehydrogenase E2 protein] N6-S-[2-methylpropanoyl]dihydrolipoyl-L-lysine + CoA in the intracellular. MNXR19382_i (EC 2.3.1.168), encoded by MetaCyc_GJOT_2072_MONOMER.
- H(+) + 3-methyl-2-oxobutanoate + an [apo BCAA dehydrogenase E2 protein] N6-lipoyl-L-lysine <=> an [apo BCAA dehydrogenase E2 protein] N6-S-[2-methylpropanoyl]dihydrolipoyl-L-lysine + CO(2) in the intracellular. MNXR61463_i (EC 1.2.4.4), encoded by MetaCyc_GJOT_2072_MONOMER.
- 2 H(+) + 2-oxoglutarate + Enzyme N6-(lipoyl)lysine <=> CO(2) + [Dihydrolipoyllysine-residue succinyltransferase] S-succinyldihydrolipoyllysine in the intracellular. 2-oxoglutarate:[dihydrolipoyllysine-residue succinyltransferase]-lipoyllysine 2-oxidoreductase (decarboxylating, acceptor-succinylating) (EC 1.2.4.2), encoded by SYNPCCP_0179.
- 2 H(+) + 2-oxoglutarate + dioxygen <=> 3 CO(2) + H2O + ethene in the intracellular. 2-oxoglutarate:oxygen oxidoreductase (decarboxylating, ethylene-forming) (EC 1.13.12.19), no gene assigned.
- H(+) + N(omega)-hydroxyarginine + CO(2) + succinate(2-) <=> 2-oxoglutarate + dioxygen + L-argininium(1+) in the intracellular. MNXR9564_i (EC 1.14.11.34), no gene assigned.
- (R)-2-hydroxyglutarate + dioxygen <=> 2-oxoglutarate + hydrogen peroxide in the intracellular. MNXR24262_i (EC 1.1.3.-), encoded by MetaCyc_GJOT_3048_MONOMER.
- 3 H(+) + NH4(+) + 2 reduced ferredoxin + 2-oxoglutarate <=> 2 oxidized ferredoxin + H2O + L-glutamate in the intracellular. L-glutamate:ferredoxin oxidoreductase (deaminating) (EC 1.4.7.1), encoded by MetaCyc_GJOT_448_MONOMER or MetaCyc_GJOT_3043_MONOMER.
- reduced ferredoxin + an oxidized plastocyanin <=> oxidized ferredoxin + hnu + a reduced plastocyanin in the intracellular. plastocyanin:ferredoxin oxidoreductase (light-dependent) (EC 1.97.1.12), encoded by MetaCyc_GJOT_110_MONOMER or MetaCyc_GJOT_1551_MONOMER or MetaCyc_GJOT_2103_MONOMER or MetaCyc_GJOT_3016_MONOMER.
- 2 plastoquinol-9 + dioxygen <=> 2 plastoquinone-9 + 2 H2O + 4 hnu in the intracellular. MNXR26753_i (EC 1.10.3.9), encoded by MetaCyc_GJOT_7_MONOMER or MetaCyc_GJOT_1160_MONOMER or MetaCyc_GJOT_1217_MONOMER or MetaCyc_GJOT_1239_MONOMER or MetaCyc_GJOT_1675_MONOMER or MetaCyc_GJOT_2389_MONOMER or MetaCyc_GJOT_2936_MONOMER or MetaCyc_GJOT_3180_MONOMER.
- H(+) + plastoquinone-9 + NADPH <=> plastoquinol-9 + NADP(+) in the intracellular. MNXR62581_i (EC 1.6.5.2), encoded by MetaCyc_GJOT_145_MONOMER or MetaCyc_GJOT_265_MONOMER or MetaCyc_GJOT_869_MONOMER or MetaCyc_GJOT_870_MONOMER or MetaCyc_GJOT_1379_MONOMER or MetaCyc_GJOT_2104_MONOMER or MetaCyc_GJOT_2613_MONOMER or MetaCyc_GJOT_2892_MONOMER.
- plastoquinol-9 + 9,9',15-tri-cis-zeta-carotene <=> plastoquinone-9 + 15,9'-di-cis-phytofluene in the intracellular. MNXR22015_i (EC 1.3.5.5), encoded by MetaCyc_GJOT_1286_MONOMER.
- plastoquinol-9 + 15,9'-di-cis-phytofluene <=> plastoquinone-9 + 15-cis-phytoene in the intracellular. MNXR22014_i (EC 1.3.5.5), encoded by MetaCyc_GJOT_1286_MONOMER.
- 2 plastoquinol-9 + 9,9',15-tri-cis-zeta-carotene <=> 2 plastoquinone-9 + 15-cis-phytoene in the intracellular. MNXR21412_i (EC 1.3.5.5), encoded by MetaCyc_GJOT_1286_MONOMER.
- 2 H(+) + plastoquinol-9 + 2 an oxidized plastocyanin <=> 4 H(+) + plastoquinone-9 + 2 a reduced plastocyanin in the intracellular. Plastoquinol:oxidized-plastocyanin oxidoreductase (EC 1.10.9.1, 1.10.99.1), no gene assigned.
- 2 trans,trans,cis-Geranylgeranyl diphosphate <=> 2 diphosphate(3-) + 15-cis-phytoene in the intracellular. MNXR62927_i (EC 2.5.1.32), encoded by MetaCyc_GJOT_1287_MONOMER.
- diphosphate(3-) + AMP + deoxyribonucleotide <=> deoxyribonucleotide + ATP + (deoxynucleotides)(m) in the intracellular. MNXR61937_i (EC 6.5.1.1), encoded by MetaCyc_GJOT_655_MONOMER.
- DNA + NAD(+) + (deoxynucleotides)(m) <=> AMP + beta-nicotinamide D-ribonucleotide + (deoxynucleotides)(m) in the intracellular. MNXR61938_i (EC 6.5.1.2), encoded by MetaCyc_GJOT_655_MONOMER or MetaCyc_GJOT_9_MONOMER.
- 4-hydroxybenzoate + all-trans-Heptaprenyl diphosphate <=> diphosphate(3-) + 3-heptaprenyl-4-hydroxybenzoate in the intracellular. MNXR63715_i (EC 2.5.1.39), encoded by MetaCyc_GJOT_2935_MONOMER.
- H(+) + diphosphate(3-) + 3-decaprenyl-4-hydroxybenzoate <=> 4-hydroxybenzoate + all-trans-decaprenyl diphosphate in the intracellular. MNXR56197_i (EC 2.5.1.39), encoded by MetaCyc_GJOT_2935_MONOMER.
- 4-hydroxybenzoate + a polyisoprenyl diphosphate <=> diphosphate(3-) + a 4-hydroxy-3-polyprenylbenzoate in the intracellular. MNXR21421_i (EC 2.5.1.39), encoded by MetaCyc_GJOT_2935_MONOMER.
- H(+) + canavaninosuccinate + diphosphate(3-) + AMP <=> O-ureidohomoserine + ATP + L-aspartate(1-) in the intracellular. MNXR20784_i (EC 6.3.4.5), encoded by MetaCyc_GJOT_3192_MONOMER.
- H2O + N-acyl-L-aspartic acid <=> L-aspartate(1-) + fatty acid anion in the intracellular. N-Acyl-L-aspartate amidohydrolase (EC 3.5.1.15), encoded by MetaCyc_GJOT_671_MONOMER.
- H(+) + fatty acid anion + a primary alcohol <=> carboxylic ester + H2O in the intracellular. Carboxylic-ester hydrolase (EC 3.1.1.1), encoded by MetaCyc_GJOT_651_MONOMER.
- H2O + aldehyde + NADP(+) <=> 2 H(+) + NADPH + fatty acid anion in the intracellular. aldehyde:NADP+ oxidoreductase (EC 1.2.1.4, 1.2.1.5), encoded by MetaCyc_GJOT_2647_MONOMER.
- H2O + monocarboxylic acid amide <=> H(+) + NH4(+) + fatty acid anion in the intracellular. Monocarboxylic acid amide amidohydrolase (EC 3.5.1.4), encoded by MetaCyc_GJOT_2489_MONOMER.
- H2O + an N-acylated aliphatic-L-amino acid <=> fatty acid anion + an aliphatic L-amino acid in the intracellular. MNXR61872_i (EC 3.5.1.14), encoded by MetaCyc_GJOT_2723_MONOMER or MetaCyc_GJOT_3121_MONOMER.
- a [glycine-cleavage complex H protein] N6-aminomethyldihydrolipoyl-L-lysine + (6S)-5,6,7,8-tetrahydrofolate <=> a [glycine-cleavage complex H protein] N6-dihydrolipoyl-L-lysine + NH4(+) + (6R)-5,10-methylenetetrahydrofolate in the intracellular. MNXR20390_i (EC 2.1.2.10), encoded by MetaCyc_GJOT_2125_MONOMER.
- H(+) + NADH(2-) + a [glycine-cleavage complex H protein] N6-lipoyl-L-lysine <=> a [glycine-cleavage complex H protein] N6-dihydrolipoyl-L-lysine + NAD(+) in the intracellular. MNXR23378_i (EC 1.8.1.4), no gene assigned.
- 3 H(+) + 2 NADH(2-) + L-histidine zwitterion <=> L-histidinol(1+) + H2O + 2 NAD(+) in the intracellular. L-Histidinol:NAD+ oxidoreductase (EC 1.1.1.23), encoded by SYNPCCP_0387 or SYNPCCP_0504 or MetaCyc_GJOT_392_MONOMER or MetaCyc_GJOT_510_MONOMER.
- H(+) + NADH(2-) + 3-methylbutanal <=> isoamylol + NAD(+) in the intracellular. 3-Methylbutanol:NAD(P) oxidoreductase (EC 1.1.1.1, 1.1.1.265), encoded by MetaCyc_GJOT_1851_MONOMER.
- H(+) + NADH(2-) + 3-indoleglycolaldehyde <=> NAD(+) + indole-3-glycol in the intracellular. MNXR22689_i (EC 1.1.1.1), encoded by MetaCyc_GJOT_1851_MONOMER.
- H(+) + NADH(2-) + an oxidized electron acceptor <=> AH2 + NAD(+) in the intracellular. NADH:acceptor oxidoreductase (EC 1.6.99.3, 1.6.99.5), encoded by MetaCyc_GJOT_1222_MONOMER or MetaCyc_GJOT_1226_MONOMER or MetaCyc_GJOT_1566_MONOMER or MetaCyc_GJOT_1733_MONOMER or MetaCyc_GJOT_3073_MONOMER.
- AH2 + fumarate(2-) <=> succinate(2-) + an oxidized electron acceptor in the intracellular. succinate:acceptor oxidoreductase (EC 1.3.99.1), encoded by SYNPCCP_0944 or SYNPCCP_1194 or SYNPCCP_2569 or MetaCyc_GJOT_1209_MONOMER or MetaCyc_GJOT_2616_MONOMER.
- 2 H(+) + 2-iminoacetate + 5'-deoxyadenosine + L-methionine zwitterion + 4-methylphenol + an oxidized electron acceptor <=> S-adenosyl-L-methionine + AH2 + L-tyrosine zwitterion in the intracellular. MNXR57578_i (EC 4.1.99.19), no gene assigned.
- AH2 + neurosporene <=> all-trans-zeta-carotene + an oxidized electron acceptor in the intracellular. MNXR63433_i (EC 1.3.99.-), encoded by MetaCyc_GJOT_1849_MONOMER.
- AH2 <=> an oxidized electron acceptor + H2 in the intracellular. hydrogen:(acceptor) oxidoreductase (EC 1.12.1.2, 1.12.2.1, 1.12.99.6), encoded by MetaCyc_GJOT_1534_MONOMER or MetaCyc_GJOT_1537_MONOMER or MetaCyc_GJOT_1540_MONOMER or MetaCyc_GJOT_1823_MONOMER or MetaCyc_GJOT_1825_MONOMER.
- 3-oxo-24-ethyl-cholest-4,24-dien-26-oyl-CoA + AH2 <=> 3-oxo-24-ethyl-cholest-4-en-26-oyl-CoA + an oxidized electron acceptor in the intracellular. MNXR62687_i (EC 1.3.99.-), no gene assigned.
- 2 H(+) + 3-oxo-24-ethyl-cholest-4-en-26-oate + CoA + ATP <=> 3-oxo-24-ethyl-cholest-4-en-26-oyl-CoA + diphosphate(3-) + AMP in the intracellular. MNXR22363_i (EC 6.2.1.-), no gene assigned.
- 2'-deoxyribonucleoside triphosphate + DNA <=> diphosphate(3-) + DNA in the intracellular. Deoxynucleoside triphosphate:DNA deoxynucleotidyltransferase (EC 2.7.7.31, 2.7.7.49, 2.7.7.7), encoded by MetaCyc_GJOT_675_MONOMER or MetaCyc_GJOT_983_MONOMER or MetaCyc_GJOT_2571_MONOMER or MetaCyc_GJOT_2831_MONOMER or MetaCyc_GJOT_3221_MONOMER or MetaCyc_GJOT_299_MONOMER or MetaCyc_GJOT_1941_MONOMER.
- DNA + 2,6-diamino-5-formamido-4-hydroxypyrimidine <=> a DNA containing ring-opened 7-methylguanine + H2O in the intracellular. MNXR36914_i (EC 3.2.2.23), encoded by MetaCyc_GJOT_1832_MONOMER.
- H2O + a RNA-DNA hybrid <=> DNA + a nucleoside monophosphate in the intracellular. MNXR61655_i (EC 3.1.26.4), encoded by MetaCyc_GJOT_80_MONOMER or MetaCyc_GJOT_2636_MONOMER.
- a tRNA precursor with a 5' extension and a long 3' trailer <=> a tRNA precursor with a 5' extension + a nucleoside monophosphate in the intracellular. MNXR37944_i (EC 3.1.13.1), encoded by MetaCyc_GJOT_636_MONOMER.
- a tRNA precursor with a 5' extension <=> a single-stranded RNA + an uncharged tRNA in the intracellular. MNXR24308_i (EC 3.1.26.5), encoded by MetaCyc_GJOT_1688_MONOMER.
- a tRNA precursor with a 5' extension and a short 3' extension <=> a single-stranded RNA + a tRNA precursor with a short 3' extension in the intracellular. MNXR19665_i (EC 3.1.26.5), encoded by MetaCyc_GJOT_1688_MONOMER.
- RNase III mRNA processing substrate <=> RNase III processing product mRNA + 2 a single-stranded RNA in the intracellular. MNXR19663_i (EC 3.1.26.3), encoded by MetaCyc_GJOT_1913_MONOMER or MetaCyc_GJOT_2222_MONOMER.
- RNase E mRNA processing substrate <=> RNase E processing product mRNA + a single-stranded RNA in the intracellular. MNXR24321_i (EC 3.1.26.12), encoded by MetaCyc_GJOT_79_MONOMER.
- RNase E degradation substrate mRNA <=> a single-stranded RNA in the intracellular. MNXR19661_i (EC 3.1.26.12), encoded by MetaCyc_GJOT_79_MONOMER.
- 5S rRNA + 2 a single-stranded RNA <=> 9S rRNA in the intracellular. MNXR24322_i (EC 3.1.26.12), encoded by MetaCyc_GJOT_79_MONOMER.
- RNase G degradation substrate mRNA <=> 2 a single-stranded RNA in the intracellular. MNXR24323_i (EC 3.1.26.12), encoded by MetaCyc_GJOT_79_MONOMER.
- a tRNA precursor with a short 3' extension <=> an uncharged tRNA + a nucleoside monophosphate in the intracellular. MNXR38002_i (EC 3.1.13.5), encoded by MetaCyc_GJOT_2226_MONOMER.
- ribonucleoside diphosphate + an uncharged tRNA <=> a tRNA precursor with a short 3' extension + phosphate in the intracellular. MNXR38000_i (EC 2.7.7.56), no gene assigned.
- a nucleoside monophosphate <=> mutated tRNA in the intracellular. MNXR38004_i (EC 3.1.13.1), encoded by MetaCyc_GJOT_636_MONOMER.
- a tRNA precursor with a 5' extension and a long 3' trailer <=> a tRNA precursor with a 5' extension and a short 3' extension + a nucleoside monophosphate in the intracellular. MNXR37998_i (EC 3.1.13.1), encoded by MetaCyc_GJOT_636_MONOMER.
- a tRNA precursor with a 5' extension and a short 3' extension <=> a tRNA precursor with a 5' extension + a nucleoside monophosphate in the intracellular. MNXR38001_i (EC 3.1.13.5), encoded by MetaCyc_GJOT_2226_MONOMER.
- ribonucleoside diphosphate + a tRNA precursor with a 5' extension <=> a tRNA precursor with a 5' extension and a short 3' extension + phosphate in the intracellular. MNXR37999_i (EC 2.7.7.56), no gene assigned.
- a polycistronic tRNA precursor <=> a tRNA precursor with a 5' extension and a short 3' extension + a polycistronic tRNA precursor in the intracellular. MNXR24313_i (EC 3.1.26.12), encoded by MetaCyc_GJOT_79_MONOMER.
- a polycistronic tRNA precursor <=> a polycistronic tRNA precursor + a tRNA precursor with a 5' extension and a long 3' trailer in the intracellular. MNXR24306_i (EC 3.1.26.12), encoded by MetaCyc_GJOT_79_MONOMER.
- a nucleoside monophosphate <=> RNase II degradation substrate mRNA in the intracellular. MNXR36848_i (EC 3.1.13.1), encoded by MetaCyc_GJOT_636_MONOMER.
- a nucleoside monophosphate + polynucleotide <=> a tRNA precursor in the intracellular. MNXR61640_i (EC 3.1.13.5), encoded by MetaCyc_GJOT_2226_MONOMER.
- H2O + a tRNA precursor <=> mature tRNA + a single-stranded oligoribonucleotide in the intracellular. MNXR61653_i (EC 3.1.26.11), encoded by MetaCyc_GJOT_2343_MONOMER.
- H2O + ribonucleoside triphosphate <=> H(+) + diphosphate(3-) + a nucleoside monophosphate in the intracellular. MNXR36946_i (EC 3.6.1.19), encoded by MetaCyc_GJOT_473_MONOMER.
- DNA <=> DNA + a nucleoside monophosphate in the intracellular. MNXR36846_i (EC 3.1.11.2), encoded by MetaCyc_GJOT_2051_MONOMER.
- ATP + DNA <=> ADP + a double stranded DNA with 5'-terminal phosphate + phosphate in the intracellular. MNXR36856_i (EC 3.1.21.3), encoded by MetaCyc_GJOT_3460_MONOMER.
- diphosphate(3-) + RNA <=> RNA + ribonucleoside triphosphate in the intracellular. MNXR14612_i (EC 2.7.7.48, 2.7.7.6), encoded by MetaCyc_GJOT_759_MONOMER or MetaCyc_GJOT_798_MONOMER or MetaCyc_GJOT_799_MONOMER or MetaCyc_GJOT_1714_MONOMER or MetaCyc_GJOT_1895_MONOMER.
- RNA + H2O <=> a 3' phosphooligonucleotide + nucleoside 3'-phosphate in the intracellular. MNXR61660_i (EC 3.1.27.1, 3.1.27.5), encoded by MetaCyc_GJOT_636_MONOMER.
- RNA + ribonucleoside diphosphate <=> RNA + phosphate in the intracellular. MNXR17217_i (EC 2.7.7.56, 2.7.7.8), encoded by MetaCyc_GJOT_82_MONOMER.
- thioredoxin + ribonucleoside triphosphate <=> thioredoxin disulfide + H2O + 2'-deoxyribonucleoside triphosphate in the intracellular. 2'-Deoxyribonucleoside triphosphate:oxydized-thioredoxin 2'-oxidoreductase (EC 1.17.4.2), encoded by MetaCyc_GJOT_1782_MONOMER.
- H2O + 2'-deoxyribonucleoside triphosphate + an oxidized flavodoxin <=> a reduced flavodoxin + ribonucleoside triphosphate in the intracellular. MNXR62120_i, encoded by MetaCyc_GJOT_1782_MONOMER.
- H2O + dCTP(3-) + an oxidized flavodoxin <=> a reduced flavodoxin + CTP(3-) in the intracellular. MNXR24363_i, no gene assigned.
- H2O + an oxidized flavodoxin + dUTP(3-) <=> UTP (3-) + a reduced flavodoxin in the intracellular. MNXR24364_i, no gene assigned.
- H2O + dGTP(3-) + an oxidized flavodoxin <=> a reduced flavodoxin + GTP in the intracellular. MNXR24366_i, no gene assigned.
- H2O + dATP + an oxidized flavodoxin <=> ATP + a reduced flavodoxin in the intracellular. MNXR24365_i, no gene assigned.
- 7-oxoheptanoyl-[acyl-carrier-protein]: + an oxidized flavodoxin + H2O <=> a pimelyl-[acp] + a reduced flavodoxin + H(+) in the intracellular. RXN-13837, no gene assigned.
- H(+) + a pimelyl-[acp] + methanol <=> a pimelyl-[acp] methyl ester + H2O in the intracellular. MNXR21513_i (EC 3.1.1.85), no gene assigned.
- H(+) + an enoylpimelyl-[acp] methyl ester + NADPH <=> a pimelyl-[acp] methyl ester + NADP(+) in the intracellular. MNXR21512_i (EC 1.3.1.10), no gene assigned.
- L-gulonate + NADP(+) <=> H(+) + NADPH + D-glucuronate in the intracellular. MNXR56584_i (EC 1.1.1.19), encoded by MetaCyc_GJOT_1851_MONOMER.
- 2 H(+) + 2 NADP(+) + 4 e(-) <=> 2 NADPH in the intracellular. MNXR63718_i, encoded by MetaCyc_GJOT_110_MONOMER or MetaCyc_GJOT_1551_MONOMER or MetaCyc_GJOT_2103_MONOMER or MetaCyc_GJOT_3016_MONOMER.
- H(+) + NADPH <=> NADP(+) + H2 in the intracellular. hydrogen:NADP+ oxidoreductase (EC 1.12.1.2, 1.12.1.3), encoded by MetaCyc_GJOT_1534_MONOMER or MetaCyc_GJOT_1537_MONOMER or MetaCyc_GJOT_1540_MONOMER or MetaCyc_GJOT_1823_MONOMER or MetaCyc_GJOT_1825_MONOMER.
- H(+) + formate <=> CO(2) + H2 in the intracellular. R09094, encoded by MetaCyc_GJOT_924_MONOMER.
- H(+) + 3-methyl-2-oxobutanoate <=> CO(2) + isobutyraldehyde in the intracellular. MNXR22886_i (EC 4.1.1.72), encoded by MetaCyc_GJOT_1425_MONOMER.
- H(+) + NADH(2-) + isobutyraldehyde <=> isobutanol + NAD(+) in the intracellular. MNXR22890_i (EC 1.1.1.1), encoded by MetaCyc_GJOT_1851_MONOMER.
- H(+) + NADH(2-) + L-glutamine residue <=> an ubiquinol + NAD(+) in the intracellular. MNXR63912_i (EC 1.6.5.3, 1.6.5.9), encoded by MetaCyc_GJOT_1222_MONOMER or MetaCyc_GJOT_1226_MONOMER or MetaCyc_GJOT_1566_MONOMER or MetaCyc_GJOT_1733_MONOMER or MetaCyc_GJOT_3073_MONOMER.
- (S)-dihydroorotate + L-glutamine residue <=> an ubiquinol + orotate in the intracellular. MNXR63948_i (EC 1.3.5.2, 1.3.99.11), encoded by MetaCyc_GJOT_2854_MONOMER or MetaCyc_GJOT_2971_MONOMER.
- L-glutamine residue + sn-glycerol 3-phosphate(2-) <=> an ubiquinol + glycerone phosphate in the intracellular. MNXR63900_i (EC 1.1.5.3), encoded by MetaCyc_GJOT_1799_MONOMER.
- 2 a reduced c-type cytochrome + L-glutamine residue <=> an ubiquinol + 2 ferricytochrome c in the intracellular. MNXR61449_i (EC 1.10.2.2), no gene assigned.
- 4 H(+) + 2 H2O + 2 L-glutamine residue <=> 4 H(+) + 2 an ubiquinol + dioxygen in the intracellular. MNXR63906_i (EC 1.10.3.-), encoded by MetaCyc_GJOT_618_MONOMER.
- 5 H(+) + 2 H2O + 2 L-glutamine residue <=> 5 H(+) + 2 an ubiquinol + dioxygen in the intracellular. MNXR62587_i (EC 1.10.3.10, 1.10.3.11), encoded by MetaCyc_GJOT_618_MONOMER.
- 5 H(+) + NADH(2-) + L-glutamine residue <=> 4 H(+) + an ubiquinol + NAD(+) in the intracellular. MNXR62045_i (EC 1.6.5.3), encoded by MetaCyc_GJOT_1222_MONOMER or MetaCyc_GJOT_1226_MONOMER or MetaCyc_GJOT_1566_MONOMER or MetaCyc_GJOT_1733_MONOMER or MetaCyc_GJOT_3073_MONOMER or MetaCyc_GJOT_3613_MONOMER or MetaCyc_GJOT_1731_MONOMER or MetaCyc_GJOT_1732_MONOMER or MetaCyc_GJOT_2891_MONOMER or MetaCyc_GJOT_2967_MONOMER or MetaCyc_GJOT_2968_MONOMER or MetaCyc_GJOT_2969_MONOMER or MetaCyc_GJOT_2970_MONOMER.
- succinate(2-) + L-glutamine residue <=> an ubiquinol + fumarate(2-) in the intracellular. MNXR64189_i (EC 1.3.5.1), encoded by MetaCyc_GJOT_955_MONOMER.
- beta-D-glucose + L-glutamine residue <=> an ubiquinol + D-glucono-1,5-lactone in the intracellular. MNXR61961_i (EC 1.1.5.2), encoded by MetaCyc_GJOT_451_MONOMER or MetaCyc_GJOT_1168_MONOMER.
- nitrite + H2O + L-glutamine residue <=> an ubiquinol + nitrate in the intracellular. MNXR63940_i (EC 1.7.99.4), encoded by MetaCyc_GJOT_924_MONOMER.
- 2 H(+) + nitrite + H2O + a menaquinone <=> 2 H(+) + nitrate + a menaquinol in the intracellular. MNXR52426_i (EC 1.7.5.1), encoded by MetaCyc_GJOT_924_MONOMER.
- succinate(2-) + a menaquinone <=> a menaquinol + fumarate(2-) in the intracellular. MNXR52112_i (EC 1.3.5.4), encoded by MetaCyc_GJOT_955_MONOMER.
- 2 H(+) + H2 + a menaquinone <=> 2 H(+) + a menaquinol in the intracellular. MNXR63898_i (EC 1.12.99.6), encoded by MetaCyc_GJOT_1534_MONOMER or MetaCyc_GJOT_1537_MONOMER or MetaCyc_GJOT_1540_MONOMER or MetaCyc_GJOT_1823_MONOMER or MetaCyc_GJOT_1825_MONOMER.
- H2O + dinitrogen oxide + a menaquinone <=> 2 nitric oxide + a menaquinol in the intracellular. MNXR62553_i (EC 1.7.5.2), encoded by MetaCyc_GJOT_3146_MONOMER.
- protoporphyrinogen(2-) + 3 a menaquinone <=> 3 a menaquinol + Protoporphyrin in the intracellular. MNXR63934_i (EC 1.3.5.3), no gene assigned.
- H2O + nitric oxide + ferricytochrome c <=> 2 H(+) + nitrite + a reduced c-type cytochrome in the intracellular. MNXR62051_i (EC 1.7.2.1), no gene assigned.
- 2 H2O + 4 ferricytochrome c <=> 4 a reduced c-type cytochrome + dioxygen in the intracellular. MNXR61914_i (EC 1.9.3.1), encoded by MetaCyc_GJOT_619_MONOMER or MetaCyc_GJOT_721_MONOMER or MetaCyc_GJOT_722_MONOMER or MetaCyc_GJOT_723_MONOMER or MetaCyc_GJOT_1411_MONOMER or MetaCyc_GJOT_1412_MONOMER or MetaCyc_GJOT_1562_MONOMER.
- 7 H(+) + nitrite + 6 a reduced c-type cytochrome <=> NH4(+) + 2 H2O + 6 ferricytochrome c in the intracellular. MNXR61471_i (EC 1.7.2.2), no gene assigned.
- H2O + 2 ferricytochrome c + dinitrogen <=> 2 H(+) + 2 a reduced c-type cytochrome + dinitrogen oxide in the intracellular. MNXR62554_i (EC 1.7.2.4), no gene assigned.
- H2O + 2 ferricytochrome c + dinitrogen oxide <=> 2 H(+) + 2 a reduced c-type cytochrome + 2 nitric oxide in the intracellular. MNXR62050_i (EC 1.7.2.5), encoded by MetaCyc_GJOT_3146_MONOMER.
- 3 H(+) + a reduced c-type cytochrome + nitric oxide <=> ferricytochrome c + hydroxylamine in the intracellular. MNXR63083_i (EC 1.7.2.-), no gene assigned.
- pyruvate + hydroxylamine <=> H2O + pyruvate oxime in the intracellular. MNXR22557_i, no gene assigned.
- H2O + 2 an oxidized pseudoazurin + dinitrogen oxide <=> 2 H(+) + a reduced pseudoazurin + 2 nitric oxide in the intracellular. MNXR22275_i (EC 1.7.9.-), encoded by MetaCyc_GJOT_3146_MONOMER.
- H(+) + 2-iminoacetate + H2O <=> NH4(+) + glyoxylate in the intracellular. MNXR62931_i (EC 1.4.3.19), no gene assigned.
- 2 H(+) + carbamoyl phosphate(2-) + 2 ADP + phosphate <=> NH4(+) + 2 ATP + bicarbonate in the intracellular. R07641 (EC 6.3.4.16, 6.3.5.5), encoded by MetaCyc_GJOT_339_MONOMER or MetaCyc_GJOT_2482_MONOMER or MetaCyc_GJOT_3045_MONOMER.
- H(+) + 3-oxo-24-(isopropanoyl)-cholest-4,24-dien-26-oyl-CoA + ADP + phosphate <=> 3-oxo-24-ethyl-cholest-4,24-dien-26-oyl-CoA + ATP + bicarbonate in the intracellular. MNXR22361_i (EC 6.4.1.-), no gene assigned.
- oxaloacetate + phosphate <=> bicarbonate + phosphoenolpyruvate in the intracellular. MNXR6776_i (EC 4.1.1.31), encoded by MetaCyc_GJOT_1841_MONOMER.
- H(+) + ADP + phosphate + malonyl-CoA <=> acetyl-CoA(4-) + ATP + bicarbonate in the intracellular. MNXR61852_i (EC 6.4.1.2), encoded by MetaCyc_GJOT_2328_MONOMER or MetaCyc_GJOT_2159_MONOMER or MetaCyc_GJOT_2376_MONOMER or MetaCyc_GJOT_3105_MONOMER.